A KEGG organism pathway
Organism: Amycolatopsis sp. FBCC-B4732 (Prokaryotes > Bacteria > Actinomycetota > Amycolatopsis)
Derived from the reference map by orthology, which does not show that the pathway is active here.

Reaction sequence 1:
1. 3-Phospho-D-glycerate => 3-Phosphonooxypyruvate. 3-Phospho-D-glycerate + NAD+ <=> 3-Phosphonooxypyruvate + NADH + H+ (R01513, EC 1.1.1.95). Catalysed by D-3-phosphoglycerate dehydrogenase / 2-oxoglutarate reductase: serA (MUY14_27995).
2. 3-Phosphonooxypyruvate => O-Phospho-L-serine. O-Phospho-L-serine + 2-Oxoglutarate <=> 3-Phosphonooxypyruvate + L-Glutamate (R04173, EC 2.6.1.52). Catalysed by phosphoserine aminotransferase: serC (MUY14_41470).
3. O-Phospho-L-serine => L-Serine. O-Phospho-L-serine + H2O <=> L-Serine + Orthophosphate (R00582, EC 3.1.3.3). Catalysed by phosphoserine phosphatase: serB (MUY14_45575).

Reaction sequence 2:
1. 5-Amino-6-(1-D-ribitylamino)uracil => 5-Amino-5-(4-hydroxybenzyl)-6-(D-ribitylimino)-5,6-dihydrouracil. 5-Amino-6-(1-D-ribitylamino)uracil + L-Tyrosine + S-Adenosyl-L-methionine <=> 5-Amino-5-(4-hydroxybenzyl)-6-(D-ribitylimino)-5,6-dihydrouracil + Iminoglycine + L-Methionine + 5'-Deoxyadenosine (R12161, EC 2.5.1.147). Catalysed by FO synthase: MUY14_02010.
2. 5-Amino-5-(4-hydroxybenzyl)-6-(D-ribitylimino)-5,6-dihydrouracil => 7,8-Didemethyl-8-hydroxy-5-deazariboflavin. 5-Amino-5-(4-hydroxybenzyl)-6-(D-ribitylimino)-5,6-dihydrouracil + S-Adenosyl-L-methionine <=> 7,8-Didemethyl-8-hydroxy-5-deazariboflavin + Ammonia + L-Methionine + 5'-Deoxyadenosine (R12162, EC 4.3.1.32). Catalysed by FO synthase: MUY14_02010.
3. New starting compound: (2S)-2-Phospholactate => (2S)-Lactyl-2-diphospho-5'-guanosine. (2S)-2-Phospholactate + GTP <=> (2S)-Lactyl-2-diphospho-5'-guanosine + Diphosphate (R09397, EC 2.7.7.68). Catalysed by 2-phospho-L-lactate/phosphoenolpyruvate guanylyltransferase: cofC (MUY14_27810).
4. (2S)-Lactyl-2-diphospho-5'-guanosine + 7,8-Didemethyl-8-hydroxy-5-deazariboflavin => Coenzyme F420-0. 7,8-Didemethyl-8-hydroxy-5-deazariboflavin + (2S)-Lactyl-2-diphospho-5'-guanosine <=> Coenzyme F420-0 + GMP (R09398, EC 2.7.8.28). Catalysed by LPPG:FO 2-phospho-L-lactate transferase: cofD (MUY14_31680).
5. Coenzyme F420-0 => Coenzyme F420-1. Coenzyme F420-0 + GTP + L-Glutamate <=> Coenzyme F420-1 + GDP + Orthophosphate (R09399, EC 6.3.2.31). Catalysed by dehydro coenzyme F420 reductase / coenzyme F420-0:L-glutamate ligase / coenzyme F420-1:gamma-L-glutamate ligase: MUY14_31685.
6. Coenzyme F420-1 => Coenzyme F420. Coenzyme F420-1 + GTP + L-Glutamate <=> Coenzyme F420 + GDP + Orthophosphate (R09400, EC 6.3.2.34). Catalysed by dehydro coenzyme F420 reductase / coenzyme F420-0:L-glutamate ligase / coenzyme F420-1:gamma-L-glutamate ligase: MUY14_31685.

Reaction sequence 3 (genes listed for only part of it):
1. D-Ribulose 5-phosphate + Formaldehyde => D-arabino-Hex-3-ulose 6-phosphate. Reaction R05338. No gene is listed for this step.
2. D-arabino-Hex-3-ulose 6-phosphate => D-Fructose 6-phosphate. Reaction R05339. No gene is listed for this step.
3. D-Fructose 6-phosphate => D-Fructose 1,6-bisphosphate. ATP + D-Fructose 6-phosphate <=> ADP + D-Fructose 1,6-bisphosphate (R00756, EC 2.7.1.11). Catalysed by ATP-dependent phosphofructokinase / diphosphate-dependent phosphofructokinase: MUY14_24155.
4. D-Fructose 1,6-bisphosphate <=> D-Glyceraldehyde 3-phosphate. D-Fructose 1,6-bisphosphate <=> Glycerone phosphate + D-Glyceraldehyde 3-phosphate (R01068, EC 4.1.2.13). Catalysed by fructose-bisphosphate aldolase, class II: fbaA (MUY14_38025), fbaA (MUY14_20750), MUY14_29505.

Further reactions:
Glycine => L-Serine. 5,10-Methylenetetrahydrofolate + Glycine + H2O <=> Tetrahydrofolate + L-Serine (R00945, EC 2.1.2.1). Catalysed by glycine hydroxymethyltransferase: MUY14_39840, MUY14_46650, MUY14_27405.
2-Phospho-D-glycerate <=> Phosphoenolpyruvate. 2-Phospho-D-glycerate <=> Phosphoenolpyruvate + H2O (R00658, EC 4.2.1.11). Catalysed by enolase 1/2/3: eno (MUY14_42810), eno (MUY14_10610), eno (MUY14_20745).
Oxaloacetate => (S)-Malate. (S)-Malate + NAD+ <=> Oxaloacetate + NADH + H+ (R00342, EC 1.1.1.37). Catalysed by malate dehydrogenase: MUY14_13800.
L-Malyl-CoA => Glyoxylate. L-Malyl-CoA <=> Acetyl-CoA + Glyoxylate (R00473, EC 4.1.3.24). Catalysed by malyl-CoA/(S)-citramalyl-CoA lyase: MUY14_36265.
Acetate <=> Acetyl phosphate. ATP + Acetate <=> ADP + Acetyl phosphate (R00315, EC 2.7.2.1). Catalysed by acetate kinase: MUY14_07405, MUY14_08485.
Acetate <=> Acetyl-CoA. ATP + Acetate + CoA <=> AMP + Diphosphate + Acetyl-CoA (R00235, EC 6.2.1.1). Catalysed by acetyl-CoA synthetase: acs (MUY14_39630), MUY14_16855.
(2R)-O-Phospho-3-sulfolactate => (2R)-3-Sulfolactate. (2R)-O-Phospho-3-sulfolactate + H2O <=> (2R)-3-Sulfolactate + Orthophosphate (R05789, EC 3.1.3.71). Catalysed by 2-phosphosulfolactate phosphatase: MUY14_02670.
(2R)-3-Sulfolactate => 3-Sulfopyruvate. (2R)-3-Sulfolactate + NAD+ <=> 3-Sulfopyruvate + NADH + H+ (R07136, EC 1.1.1.37). Catalysed by malate dehydrogenase: MUY14_13800.
D-Fructose 1,6-bisphosphate => D-Fructose 6-phosphate. D-Fructose 1,6-bisphosphate + H2O <=> D-Fructose 6-phosphate + Orthophosphate (R00762, EC 3.1.3.11). Catalysed by fructose-1,6-bisphosphatase II: glpX (MUY14_43980).
L-Serine => 5,10-Methylenetetrahydromethanopterin. L-Serine + 5,6,7,8-Tetrahydromethanopterin <=> 5,10-Methylenetetrahydromethanopterin + Glycine + H2O (R09099, EC 2.1.2.1). Catalysed by glycine hydroxymethyltransferase: MUY14_39840, MUY14_46650, MUY14_27405.
2-Phospho-D-glycerate <=> 3-Phospho-D-glycerate (R01518, EC 5.4.2.11). Catalysed by 2,3-bisphosphoglycerate-dependent phosphoglycerate mutase: MUY14_34310.
Phosphoenolpyruvate => Enolpyruvoyl-2-diphospho-5'-guanosine. Phosphoenolpyruvate + GTP <=> Enolpyruvoyl-2-diphospho-5'-guanosine + Diphosphate (R12646, EC 2.7.7.105). Catalysed by 2-phospho-L-lactate/phosphoenolpyruvate guanylyltransferase: cofC.
Enolpyruvoyl-2-diphospho-5'-guanosine + 7,8-Didemethyl-8-hydroxy-5-deazariboflavin => Dehydro coenzyme F420-0. Enolpyruvoyl-2-diphospho-5'-guanosine + 7,8-Didemethyl-8-hydroxy-5-deazariboflavin <=> GMP + Dehydro coenzyme F420-0 (R12648, EC 2.7.8.28). Catalysed by LPPG:FO 2-phospho-L-lactate transferase: cofD.
Dehydro coenzyme F420-0 => Coenzyme F420-0. Coenzyme F420-0 + FMN <=> Dehydro coenzyme F420-0 + Reduced FMN (R12720, EC 1.3.8.17). Catalysed by dehydro coenzyme F420 reductase / coenzyme F420-0:L-glutamate ligase / coenzyme F420-1:gamma-L-glutamate ligase: MUY14_31685.
Formate => CO2. Formate + NAD+ <=> H+ + CO2 + NADH (R00519, EC 1.17.1.9). Catalysed by formate dehydrogenase major subunit: MUY14_19520; formate dehydrogenase iron-sulfur subunit: MUY14_19525.
Acetyl-CoA => Pyruvate. 2 Reduced ferredoxin + Acetyl-CoA + CO2 + 2 H+ <=> 2 Oxidized ferredoxin + Pyruvate + CoA (R01196, EC 1.2.7.1). Catalysed by pyruvate ferredoxin oxidoreductase alpha subunit: MUY14_08240; pyruvate ferredoxin oxidoreductase beta subunit: MUY14_08245; pyruvate ferredoxin oxidoreductase gamma subunit: MUY14_08235.
Pyruvate => Phosphoenolpyruvate. ATP + Pyruvate + H2O <=> AMP + Phosphoenolpyruvate + Orthophosphate (R00199, EC 2.7.9.2). Catalysed by pyruvate, water dikinase: ppsA (MUY14_08520).

Compounds on the reference map, across all species:
CO2; Pyruvate; Acetyl-CoA; Acetate; Oxaloacetate; Glycine; Glyoxylate; Formate; L-Serine; Formaldehyde; Phosphoenolpyruvate; L-Tyrosine; D-Fructose 6-phosphate; Tetrahydrofolate; Glycerone phosphate; D-Glyceraldehyde 3-phosphate; Methanol; 5,10-Methylenetetrahydrofolate; (S)-Malate; Hydroxypyruvate; Glycerone; 3-Phospho-D-glycerate; D-Ribulose 5-phosphate; Methylamine; Acetyl phosphate; D-Xylulose 5-phosphate; CO; D-Glycerate; 2-Oxoadipate; D-Fructose 1,6-bisphosphate; Tyramine; Dimethylamine; Trimethylamine; Sulfoacetaldehyde; 2-Phospho-D-glycerate; Methanofuran; Coenzyme F420; Formylmethanofuran; O-Phospho-L-serine; S-Formylglutathione; N-Methyl-L-glutamate; Reduced coenzyme F420; Trimethylamine N-oxide; 5,6,7,8-Tetrahydromethanopterin; 5-Formyl-5,6,7,8-tetrahydromethanopterin; Methane; 3-Phosphonooxypyruvate; Coenzyme M; 2-(Methylthio)ethanesulfonate; 5,10-Methenyltetrahydromethanopterin; L-Malyl-CoA; 5,10-Methylenetetrahydromethanopterin; 5-Methyl-5,6,7,8-tetrahydromethanopterin; Coenzyme B; 5-Amino-6-(1-D-ribitylamino)uracil; Coenzyme M 7-mercaptoheptanoylthreonine-phosphate heterodisulfide; 3-Sulfopyruvate; D-arabino-Hex-3-ulose 6-phosphate; (2R)-O-Phospho-3-sulfolactate; (2R)-3-Sulfolactate; S-(Hydroxymethyl)glutathione; (R)-(Homo)2-citrate; 2-Oxopimelate; 2-Oxosuberate; 7-Oxoheptanoic acid; 7-Mercaptoheptanoic acid; 7-Mercaptoheptanoylthreonine; (-)-threo-Iso(homo)2-citrate; (R)-(Homo)3-citrate; (-)-threo-Iso(homo)3-citrate; 5-Methyl-H4SPT; Tetrahydrosarcinapterin; Coenzyme F420-3; Coenzyme F420-1; Coenzyme F420-0; 7,8-Didemethyl-8-hydroxy-5-deazariboflavin; (2S)-Lactyl-2-diphospho-5'-guanosine; (2S)-2-Phospholactate; cis-(Homo)2-aconitate; cis-(Homo)3-aconitate; gamma-Glutamyltyramine; (5-Formylfuran-3-yl)methyl phosphate; [5-(Aminomethyl)furan-3-yl]methyl phosphate; [5-(Aminomethyl)furan-3-yl]methyl diphosphate; (4-{4-[2-(gamma-L-Glutamylamino)ethyl]phenoxymethyl}furan-2-yl)methanamine; 5-Amino-5-(4-hydroxybenzyl)-6-(D-ribitylimino)-5,6-dihydrouracil; Dehydro coenzyme F420-0; Enolpyruvoyl-2-diphospho-5'-guanosine

This pathway is Methane metabolism - Amycolatopsis sp. FBCC-B4732.
KEGG pathway aprt00680
Class: Metabolism > Energy metabolism

Methane is metabolized principally by methanotrophs and methanogens in the global carbon cycle. Methanotrophs consume methane as the only source of carbon, while methanogens produce methane as a metabolic byproduct. Methylotrophs, which are microorganisms that can obtain energy for growth by oxidizing one-carbon compounds, such as methanol and methane, are situated between methanotrophs and methanogens. Methanogens can obtain energy for growth by converting a limited number of substrates to methane under anaerobic conditions. Three types of methanogenic pathways are known: CO2 to methane, methanol to methane, and acetate to methane. Methanogens use 2-mercaptoethanesulfonate (CoM; coenzyme M) as the terminal methyl carrier in methanogenesis and have four enzymes for CoM biosynthesis. Coenzyme B-Coenzyme M heterodisulfide reductase (Hdr), requiring for the final reaction steps of methanogenic pathway, is divided into two types: cytoplasmic HdrABC in most methanogens and membrane-bound HdrED in Methanosarcina species. In methanotrophs and methyltrophs methane is oxidized to form formaldehyde, which is at the diverging point for further oxidation to CO2 for energy source and assimilation for biosynthesis. There are three pathways that convert formaldehyde to C2 or C3 compounds: serine pathway, ribulose monophosphate pathway, and xylulose monophosphate pathway. The first two pathways are found in prokaryotes and the third is found in yeast. As a special case of methylotrophs, various amines can be used as carbon sources in trimethylamine metabolism.

Modules complete in this genome:
Serine biosynthesis, glycerate-3P => serine (M00020)

Related pathways:
Glycolysis / Gluconeogenesis; Pentose phosphate pathway; Glycine, serine and threonine metabolism; Lysine biosynthesis; Glyoxylate and dicarboxylate metabolism; Other carbon fixation pathways; Riboflavin metabolism; Folate biosynthesis; Nitrogen metabolism; Sulfur metabolism
